AGORA 1.03 Anaerococcus vaginalis ATCC 51170: Glutamate metabolism
Organism: Anaerococcus vaginalis ATCC 51170
6 reactions and 7 genes.

1. glutamate racemase (GLUR), EC 5.1.1.3
   D-Glutamate <=> L-glutamate(1-)  (cytosol)
   Genes: 655811.4.peg.1277

2. Glutamine Synthetase (GLNS), EC 6.3.1.2
   ATP + L-glutamate(1-) + Ammonium => ADP + L-glutamine + H+ + phosphate  (cytosol)
   Genes: 655811.4.peg.603

3. glutaminase (GLUN), EC 1.4.1.13, 1.4.7.1, 3.5.1.2
   L-glutamine + H2O => L-glutamate(1-) + Ammonium  (cytosol)
   Genes: 655811.4.peg.602

4. Glutamate Decarboxylase (GLUDC), EC 4.1.1.15
   L-glutamate(1-) + H+ => 4-Aminobutanoate + CO2  (cytosol)
   Genes: g.2788.peg.161

5. glutamate dehydrogenase (NAD) (GLUDxi), EC 1.4.1.2, 1.4.1.3, 1.4.1.4
   L-glutamate(1-) + H2O + NAD+ => 2-Oxoglutarate + H+ + NADH + Ammonium  (cytosol)
   Genes: 655811.4.peg.605

6. L-Glutamate:NADP+ oxidoreductase (transaminating) (GLUOX)
   2 L-glutamate(1-) + NADP+ <=> 2-Oxoglutarate + L-glutamine + H+ + NADPH  (cytosol)
   Genes: unknown gene and (g.2788.peg.99 or g.2788.peg.1047)

Genes: 655811.4.peg.603, g.2788.peg.161, 655811.4.peg.605, 655811.4.peg.602, g.2788.peg.99, g.2788.peg.1047, 655811.4.peg.1277